iMS837_ALA_acetate (SBGlab/GEM-Synechococcus-elongatus-PCC-7942-iMS837): genome-scale metabolic model of Synechococcus elongatus PCC 7942 = FACHB-805
File iMS837_ALA_acetate.xml in the GitHub repository SBGlab/GEM-Synechococcus-elongatus-PCC-7942-iMS837.

The model has 752 reactions, 835 metabolites and 723 genes. Metabolites by compartment: cytosol 699, periplasm 61, extracellular space 51, carboxysome 8, thylakoid membrane 8, thylakoid lumen 6, cytosolic membrane 2.
The model file names no subsystems; reactions are grouped by the subsystem or pathway that their identifiers have in BiGG, VMH, KEGG or MetaCyc, so a group may be only a fragment of its pathway.

Subsystems (reactions, genes):
- Cofactor and Prosthetic Group Biosynthesis: 89, 83
- Cell Envelope Biosynthesis: 56, 22
- Photosynthesis/respiration: 39, 103
- Exchange and demand reactions: 39, 0
- Reactions with no subsystem: 32, 43
- Murein Recycling: 27, 21
- Nucleotide Salvage Pathway: 25, 14
- Purine and Pyrimidine Biosynthesis: 22, 23
- Porphyrin and chlorophyll metabolism: 19, 19
- Tyrosine, Tryptophan, and Phenylalanine Metabolism: 19, 19
- tRNA charging: 19, 24
- Transport, Outer Membrane Porin: 16, 1
- Arginine and proline metabolism: 15, 17
- Alternate Carbon Metabolism: 15, 16
- Glycolysis / Gluconeogenesis: 15, 23
- Galactoglycerolipid metabolism: 14, 4
- Lipopolysaccharide/O-antigen Biosynthesis: 12, 21
- Pentose phosphate pathway: 12, 11
- Transport, Inner Membrane: 12, 28
- Phosphoglycerolipid metabolism: 12, 5
- Carotenoid biosynthesis: 11, 8
- Transport: 11, 33
- Histidine metabolism: 10, 9
- Valine, leucine, and isoleucine metabolism: 9, 5
- Intracellular demand: 9, 0
- Inorganic Ion Transport and Metabolism: 8, 29
- Cofactor biosynthesis: Thiamine (B1): 8, 8
- Murein Biosynthesis: 8, 6
- Cysteine Metabolism: 7, 13
- Fatty acid biosynthesis: 7, 4
- Folate Metabolism: 6, 7
- Transport: carboxyzome: 6, 0
- Glycerophospholipid metabolism: 6, 5
- Citric Acid Cycle: 5, 4
- Alanine and Aspartate Metabolism: 5, 8
- Threonine and Lysine Metabolism: 5, 6
- Glycine and Serine Metabolism: 5, 5
- Amino Acid Metabolism: 5, 6
- Methionine Metabolism: 5, 6
- Pyruvate metabolism: 4, 3
- Cofactor biosynthesis: Vitamin B12: 4, 5
- Lipopolysaccharide Biosynthesis / Recycling: 4, 5
- Fatty acid synthesis: 4, 1
- Starch and sucrose metabolism: 4, 5
- Plastoquinol biosynthesis: 3, 6
- Glycogen and sucrose metabolism: 3, 2
- Photorespiration/Glyoxylate Degredation: 3, 3
- Transport: Thylakoid Membrane: 3, 0
- Vitamins and Cofactor Biosynthesis: 3, 2
- Terpenoid Biosynthesis: 3, 4
- Membrane Lipid Metabolism: 3, 6
- Amino acid metabolism: Valine, Leucine and Isoleucine biosynthesis: 3, 3
- Calvin cycle/Pentose phosphate pathway: 3, 11
- Glutathione metabolism: 3, 4
- Amino acid metabolism: Lysine biosynthesis: 2, 2
- Polyamine metabolism: 2, 2
- Cofactor biosynthesis: Folate biosynthesis: 2, 2
- Respiration: 2, 1
- Glyoxylate Metabolism: 2, 5
- Fructose and mannose metabolism: 2, 5
- Cofactor biosynthesis: Riboflavin biosynthesis: 2, 3
- Biomass and maintenance functions: 2, 0
- Amino acid metabolism: Alanine, Aspartate and Glutamate metabolism: 2, 2
- Photosynthesis: 2, 11
- Anaplerotic Reactions: 2, 2
- Nucleotides: 2, 3
- Riboflavin metabolism: 2, 2
- Valine, leucine and isoleucine biosynthesis: 2, 1
- Pyrimidine metabolism: 2, 2
- Oxidative Phosphorylation: 2, 4
- ROS Detoxification: 2, 3
- Nitrogen metabolism: 2, 2
- Glutamate metabolism: 1, 3
- Cofactor and Prosthetic Group Biosynthesis, Porphyrin and Chlorophyll Metabolism: 1, 2
- Phylloquinone biosynthesis: 1, 2
- Glycolysis/Gluconeogensis/Butanoate metabolism: 1, 2
- NAD Metabolism: 1, 1
- CoA Biosynthesis: 1, 1
- Energy Metabolism: 1, 9
- Glyoxylate and dicarboxylate metabolism: 1, 0
- Folate biosynthesis: 1, 1
- Vitamin B12 metabolism: 1, 1
- Cholesterol metabolism: 1, 1
- Pyruvate metabolism/TCA Reactions: 1, 1
- Terpenoid backbone biosynthesis: 1, 1
- Membrane bioenergetics: 1, 1
- Phenylalanine, tyrosine and tryptophan biosynthesis: 1, 2
- Transport, Outer Membrane: 1, 0
- Cofactor biosynthesis: Biotin biosynthesis: 1, 7
- Biotin metabolism: 1, 1
- Cofactor biosynthesis: Lipoate biosynthesis: 1, 3
- Glycerolipid metabolism: 1, 2
- Metabolism of other amino acids: Glutathione metabolism: 1, 1

Biomass reaction Biomass: protein: 18.0398 GTP + 27.0597 H2O + 9.0199 ATP + 0.5465 L-Glutamyl-tRNA(Glu) + 0.502 L-Glutaminyl-tRNA(Gln) + 0.2633 L-Tyrosyl-tRNA(Tyr) + 0.177 L-Methionyl-tRNA + 0.5238 L-Seryl-tRNA(Ser) + 0.6663 Glycyl-tRNA(Gly) + 0.463 L-Prolyl-tRNA(Pro) + 0.0899 L-Cysteinyl-tRNA(Cys) + 0.4548 L-Arginyl-tRNA(Arg) + 0.1398 L-Tryptophanyl-tRNA(Trp) + 0.3622 L-Phenylalanyl-tRNA(Phe) + 0.1679 L-Histidyl-tRNA(His) + 0.3658 L-Asparaginyl-tRNA(Asn) + 0.4539 L-Aspartyl-tRNA(Asp) + 0.4957 L-Threonyl-tRNA(Thr) + 1.0294 L-Leucyl-tRNA + 0.5665 L-Isoleucyl-tRNA(Ile) + 0.3777 L-Lysyl-tRNA + 0.7662 L-Alanyl-tRNA(Ala) + 0.6082 L-Valyl-tRNA(Val) => 18.0398 GDP + Protein component of biomass + 27.0597 Orthophosphate + 0.5465 tRNA(Glu) + 9.0199 ADP + 36.0797 H+ + 0.502 tRNA(Gln) + 0.2633 tRNA(Tyr) + 0.177 tRNA(Met) + 0.5238 tRNA(Ser) + 0.6663 tRNA(Gly) + 0.463 tRNA(Pro) + 0.0899 tRNA(Cys) + 0.4548 tRNA(Arg) + 0.1398 tRNA(Trp) + 0.3622 tRNA(Phe) + 0.1679 tRNA(His) + 0.3658 tRNA(Asn) + 0.4539 tRNA(Asp) + 0.4957 tRNA(Thr) + 1.0294 tRNA(Leu) + 0.5665 tRNA(Ile) + 0.3777 tRNA(Lys) + 0.7662 tRNA(Ala) + 0.6082 tRNA(Val)

Biomass reaction Non-growth associated maintenance: PSII D1 protein repair: 720 GTP [cytosol] + 1080 H2O [cytosol] + 360 ATP [cytosol] + Damaged PSII D1 protein [thylakoid membrane] => 720 GDP [cytosol] + 1080 Orthophosphate [cytosol] + 360 ADP [cytosol] + 1080 H+ [cytosol] + PSII D1 protein [thylakoid membrane]